Peptidoglycan biosynthesis - Bacillus subtilis subsp. natto BEST195
KEGG pathway bso00550
Organism: Bacillus subtilis subsp. natto BEST195 (Prokaryotes > Bacteria > Bacilli > Bacillus)
The steps and any description are KEGG's general ones. This genome's genes are matched to them by orthology.
Class: Metabolism > Glycan biosynthesis and metabolism

[Reactions]
UDP-N-acetyl-alpha-D-glucosamine => UDP-N-acetyl-3-(1-carboxyvinyl)-D-glucosamine. Phosphoenolpyruvate + UDP-N-acetyl-alpha-D-glucosamine <=> UDP-N-acetyl-3-(1-carboxyvinyl)-D-glucosamine + Orthophosphate (R00660, EC 2.5.1.7). Catalysed by UDP-N-acetylglucosamine 1-carboxyvinyltransferase: murAA (BSNT_10329), murAB (BSNT_10365).
UDP-N-acetyl-3-(1-carboxyvinyl)-D-glucosamine => UDP-N-acetylmuramate. UDP-N-acetylmuramate + NAD+ <=> UDP-N-acetyl-3-(1-carboxyvinyl)-D-glucosamine + NADH + H+ (R03191, EC 1.3.1.98). Catalysed by UDP-N-acetylmuramate dehydrogenase: murB (BSNT_08034).
UDP-N-acetylmuramate => UDP-N-acetylmuramoyl-L-alanine. ATP + UDP-N-acetylmuramate + L-Alanine <=> ADP + Orthophosphate + UDP-N-acetylmuramoyl-L-alanine (R03193, EC 6.3.2.8). Catalysed by UDP-N-acetylmuramate--alanine ligase: murC (BSNT_09399).
UDP-N-acetylmuramoyl-L-alanine => UDP-N-acetylmuramoyl-L-alanyl-D-glutamate. ATP + UDP-N-acetylmuramoyl-L-alanine + D-Glutamate <=> ADP + Orthophosphate + UDP-N-acetylmuramoyl-L-alanyl-D-glutamate (R02783, EC 6.3.2.9). Catalysed by UDP-N-acetylmuramoylalanine--D-glutamate ligase: murD (BSNT_08031).
UDP-N-acetylmuramoyl-L-alanyl-gamma-D-glutamyl-L-lysine + D-Alanyl-D-alanine => UDPMurNAc(oyl-L-Ala-D-gamma-Glu-L-Lys-D-Ala-D-Ala). ATP + UDP-N-acetylmuramoyl-L-alanyl-gamma-D-glutamyl-L-lysine + D-Alanyl-D-alanine <=> ADP + Orthophosphate + UDPMurNAc(oyl-L-Ala-D-gamma-Glu-L-Lys-D-Ala-D-Ala) (R04573, EC 6.3.2.10). Catalysed by UDP-N-acetylmuramoyl-tripeptide--D-alanyl-D-alanine ligase: murF (BSNT_06802).
UDPMurNAc(oyl-L-Ala-D-gamma-Glu-L-Lys-D-Ala-D-Ala) + di-trans,poly-cis-Undecaprenyl phosphate => MurAc(oyl-L-Ala-D-gamma-Glu-L-Lys-D-Ala-D-Ala)-diphospho-undecaprenol. UDPMurNAc(oyl-L-Ala-D-gamma-Glu-L-Lys-D-Ala-D-Ala) + di-trans,poly-cis-Undecaprenyl phosphate <=> UMP + MurAc(oyl-L-Ala-D-gamma-Glu-L-Lys-D-Ala-D-Ala)-diphospho-undecaprenol (R05629, EC 2.7.8.13). Catalysed by phospho-N-acetylmuramoyl-pentapeptide-transferase: mraY (BSNT_08030).
MurAc(oyl-L-Ala-D-gamma-Glu-L-Lys-D-Ala-D-Ala)-diphospho-undecaprenol => Undecaprenyl-diphospho-N-acetylmuramoyl-(N-acetylglucosamine)-L-alanyl-gamma-D-glutamyl-L-lysyl-D-alanyl-D-alanine. MurAc(oyl-L-Ala-D-gamma-Glu-L-Lys-D-Ala-D-Ala)-diphospho-undecaprenol + UDP-N-acetyl-alpha-D-glucosamine <=> Undecaprenyl-diphospho-N-acetylmuramoyl-(N-acetylglucosamine)-L-alanyl-gamma-D-glutamyl-L-lysyl-D-alanyl-D-alanine + UDP (R05662, EC 2.4.1.227). Catalysed by UDP-N-acetylglucosamine--N-acetylmuramyl-(pentapeptide) pyrophosphoryl-undecaprenol N-acetylglucosamine transferase: murG (BSNT_08033).
UDP-N-acetylmuramoyl-L-alanyl-D-glutamate => UDP-N-acetylmuramoyl-L-alanyl-gamma-D-glutamyl-meso-2,6-diaminopimelate. ATP + UDP-N-acetylmuramoyl-L-alanyl-D-glutamate + meso-2,6-Diaminoheptanedioate <=> ADP + Orthophosphate + UDP-N-acetylmuramoyl-L-alanyl-gamma-D-glutamyl-meso-2,6-diaminopimelate (R02788, EC 6.3.2.13). Catalysed by UDP-N-acetylmuramoyl-L-alanyl-D-glutamate--2,6-diaminopimelate ligase: murE (BSNT_08028).
UDP-N-acetylmuramoyl-L-alanyl-gamma-D-glutamyl-meso-2,6-diaminopimelate + D-Alanyl-D-alanine => UDP-N-acetylmuramoyl-L-alanyl-D-glutamyl-6-carboxy-L-lysyl-D-alanyl-D-alanine. ATP + UDP-N-acetylmuramoyl-L-alanyl-gamma-D-glutamyl-meso-2,6-diaminopimelate + D-Alanyl-D-alanine <=> ADP + Orthophosphate + UDP-N-acetylmuramoyl-L-alanyl-D-glutamyl-6-carboxy-L-lysyl-D-alanyl-D-alanine (R04617, EC 6.3.2.10). Catalysed by UDP-N-acetylmuramoyl-tripeptide--D-alanyl-D-alanine ligase: murF.
UDP-N-acetylmuramoyl-L-alanyl-D-glutamyl-6-carboxy-L-lysyl-D-alanyl-D-alanine + di-trans,poly-cis-Undecaprenyl phosphate => Undecaprenyl-diphospho-N-acetylmuramoyl-L-alanyl-D-glutamyl-meso-2,6-diaminopimeloyl-D-alanyl-D-alanine. UDP-N-acetylmuramoyl-L-alanyl-D-glutamyl-6-carboxy-L-lysyl-D-alanyl-D-alanine + di-trans,poly-cis-Undecaprenyl phosphate <=> UMP + Undecaprenyl-diphospho-N-acetylmuramoyl-L-alanyl-D-glutamyl-meso-2,6-diaminopimeloyl-D-alanyl-D-alanine (R05630, EC 2.7.8.13). Catalysed by phospho-N-acetylmuramoyl-pentapeptide-transferase: mraY.
Undecaprenyl-diphospho-N-acetylmuramoyl-L-alanyl-D-glutamyl-meso-2,6-diaminopimeloyl-D-alanyl-D-alanine => Undecaprenyl-diphospho-N-acetylmuramoyl-(N-acetylglucosamine)-L-alanyl-D-glutamyl-meso-2,6-diaminopimeloyl-D-alanyl-D-alanine. Undecaprenyl-diphospho-N-acetylmuramoyl-L-alanyl-D-glutamyl-meso-2,6-diaminopimeloyl-D-alanyl-D-alanine + UDP-N-acetyl-alpha-D-glucosamine <=> Undecaprenyl-diphospho-N-acetylmuramoyl-(N-acetylglucosamine)-L-alanyl-D-glutamyl-meso-2,6-diaminopimeloyl-D-alanyl-D-alanine + UDP (R05032, EC 2.4.1.227). Catalysed by UDP-N-acetylglucosamine--N-acetylmuramyl-(pentapeptide) pyrophosphoryl-undecaprenol N-acetylglucosamine transferase: murG.
UDP-N-acetyl-3-(1-carboxyvinyl)-D-glucosamine => UDP-N-acetylmuramate. UDP-N-acetylmuramate + NADP+ <=> UDP-N-acetyl-3-(1-carboxyvinyl)-D-glucosamine + NADPH + H+ (R03192, EC 1.3.1.98). Catalysed by UDP-N-acetylmuramate dehydrogenase: murB.
D-Alanine <=> D-Alanyl-D-alanine. ATP + 2 D-Alanine <=> ADP + Orthophosphate + D-Alanyl-D-alanine (R01150, EC 6.3.2.4). Catalysed by D-alanine-D-alanine ligase: ddl (BSNT_06801).
di-trans,poly-cis-Undecaprenol => di-trans,poly-cis-Undecaprenyl phosphate. ATP + di-trans,poly-cis-Undecaprenol <=> ADP + di-trans,poly-cis-Undecaprenyl phosphate (R05626, EC 2.7.1.66). Catalysed by undecaprenol kinase: dgkA (BSNT_08974).
trans,trans-Farnesyl diphosphate => di-trans,poly-cis-Undecaprenyl diphosphate. trans,trans-Farnesyl diphosphate + 8 Isopentenyl diphosphate <=> di-trans,poly-cis-Undecaprenyl diphosphate + 8 Diphosphate (R06447, EC 2.5.1.31). Catalysed by undecaprenyl diphosphate synthase: uppS (BSNT_08168).
di-trans,poly-cis-Undecaprenyl diphosphate => di-trans,poly-cis-Undecaprenyl phosphate. di-trans,poly-cis-Undecaprenyl diphosphate + H2O <=> di-trans,poly-cis-Undecaprenyl phosphate + Orthophosphate (R05627, EC 3.6.1.27). Catalysed by undecaprenyl-diphosphatase: uppP (BSNT_09567); undecaprenyl-diphosphatase: ywoA (BSNT_10302).

[Other genes on the map]
ponA (BSNT_08626): penicillin-binding proteins 1A and 1B [K05366; EC 2.4.99.28, 3.4.16.4]
pbpF (BSNT_07447): penicillin-binding protein 2C [K12555; EC 2.4.99.28, 3.4.16.4]
pbpD (BSNT_09612): penicillin-binding protein 4 [K18770; EC 2.4.99.28, 3.4.16.4]
ywhE (BSNT_10407): hypothetical protein [K21464; EC 2.4.99.28, 3.4.16.4]
BSNT_07991: hypothetical protein [K03588; EC 2.4.99.28]
spoVE (BSNT_08032): stage V sporulation protein E [K03588; EC 2.4.99.28]
rodA (BSNT_10470): cell-division protein RodA [K05837; EC 2.4.99.28]
pbpB (BSNT_08025): penicillin-binding protein 2B [K08724]
spoVD (BSNT_08027): penicillin-binding protein [K08384]
pbpA (BSNT_08942): penicillin-binding protein 2A [K21465]
ykuA (BSNT_07891): hypothetical protein [K21466]
dacA (BSNT_06299): penicillin-binding protein 5 [K07258; EC 3.4.16.4]
dacB (BSNT_08723): penicillin-binding protein 5* [K07258; EC 3.4.16.4]
dacF (BSNT_08768): penicillin-binding protein [K07258; EC 3.4.16.4]
dacC (BSNT_08423): penicillin-binding protein [K07259; EC 3.4.16.4, 3.4.21.-]
ybbE (BSNT_06472): hypothetical protein [K21469; EC 3.4.16.4]
yodJ (BSNT_08530): hypothetical protein [K07260; EC 3.4.17.14]
